One subsystem of AGORA2 Catenibacterium mitsuokai DSM 15897, a genome-scale metabolic model of Catenibacterium mitsuokai DSM 15897, version 2.01: 11 reactions and 14 genes.

1. 3-deoxy-D-arabino-heptulosonate 7-phosphate synthetase, EC 4.1.2.15
   D-Erythrose 4-phosphate + H2O + Phosphoenolpyruvate → 2-Dehydro-3-deoxy-D-arabino-heptonate 7-phosphate + phosphate  (cytosol)
   Genes: 451640.5.peg.2031

2. 3-dehydroquinate synthase, EC 4.2.3.4
   2-Dehydro-3-deoxy-D-arabino-heptonate 7-phosphate → 3-Dehydroquinate + phosphate  (cytosol)
   Genes: 451640.5.peg.557

3. 3-dehydroquinate dehydratase, irreversible, EC 4.2.1.10
   3-Dehydroquinate → 3-Dehydroshikimate + H2O  (cytosol)
   Genes: 451640.5.peg.267

4. shikimate dehydrogenase, EC 1.1.1.25
   3-Dehydroshikimate + H+ + NADPH ⇌ NADP+ + Shikimate  (cytosol)
   Genes: 451640.5.peg.63

5. shikimate kinase, EC 2.7.1.71
   ATP + Shikimate → ADP + H+ + Shikimate 5-phosphate  (cytosol)
   Genes: 451640.5.561_1.peg

6. 3-phosphoshikimate 1-carboxyvinyltransferase, EC 2.5.1.19
   Phosphoenolpyruvate + Shikimate 5-phosphate ⇌ 5-O-(1-Carboxyvinyl)-3-phosphoshikimate + phosphate  (cytosol)
   Genes: 451640.5.558.peg

7. chorismate synthase, EC 4.2.3.5
   5-O-(1-Carboxyvinyl)-3-phosphoshikimate → chorismate + phosphate  (cytosol)
   Genes: 451640.5.559_9.peg

8. chorismate mutase, EC 5.4.99.5
   chorismate → Prephenate  (cytosol)
   Genes: 451640.5.560_10_13.peg

9. L-arogenate:2-oxoglutarate aminotransferase, EC 2.6.1.57
   L-Arogenate + Oxaloacetate ⇌ L-aspartate + Prephenate  (cytosol)
   Genes: 451640.5.1055_21.peg or 451640.5.1283_21.peg or 451640.5.139_16_21.peg or 451640.5.139_16_21.peg or 451640.5.2009_21.peg or 451640.5.2177_21.peg or 451640.5.787_20.peg

10. prephenate dehydratase, EC 4.2.1.51
   H+ + Prephenate → CO2 + H2O + keto-phenylpyruvate  (cytosol)
   Genes: 451640.5.560_10_13.peg

11. Phenylalanine Transaminase, EC 2.6.1.1, 2.6.1.42, 2.6.1.5, 2.6.1.57, 2.6.1.58, 2.6.1.9
   2-Oxoglutarate + L-phenylalanine ⇌ L-glutamate + keto-phenylpyruvate  (cytosol)
   Genes: 451640.5.1055_21.peg or 451640.5.1283_21.peg or 451640.5.139_16_21.peg or 451640.5.139_16_21.peg or 451640.5.2009_21.peg or 451640.5.2177_21.peg or 451640.5.787_20.peg

Genes: 451640.5.560_10_13.peg, 451640.5.559_9.peg, 451640.5.peg.2031, 451640.5.peg.557, 451640.5.peg.267, 451640.5.1055_21.peg, 451640.5.1283_21.peg, 451640.5.139_16_21.peg, 451640.5.2009_21.peg, 451640.5.2177_21.peg, 451640.5.787_20.peg, 451640.5.558.peg, 451640.5.peg.63, 451640.5.561_1.peg

Subsystem: Phenylalanine metabolism